A KEGG organism pathway
Organism: Shewanella sp. WE21 (Prokaryotes > Bacteria > other Gammaproteobacteria > Shewanella)
Projected from a reference pathway through KEGG orthologs, so not all of it need apply to this organism.

## Reactions
Phenylpyruvate <=> L-Phenylalanine. L-Phenylalanine + 2-Oxoglutarate <=> Phenylpyruvate + L-Glutamate (R00694, EC 2.6.1.1, 2.6.1.57, 2.6.1.9). Catalysed by aspartate aminotransferase: CKQ84_20320; histidinol-phosphate aminotransferase: CKQ84_08395, CKQ84_20980; aromatic-amino-acid transaminase: CKQ84_19685.
Phenylpyruvate => 2-Hydroxyphenylacetate. Phenylpyruvate + Oxygen <=> 2-Hydroxyphenylacetate + CO2 (R01372, EC 1.13.11.27). Catalysed by 4-hydroxyphenylpyruvate dioxygenase: hppD (CKQ84_17250).
2-Phenylacetamide => Phenylacetic acid. 2-Phenylacetamide + H2O <=> Phenylacetic acid + Ammonia (R02540, EC 3.5.1.4). Catalysed by amidase: CKQ84_14115.
L-Phenylalanine => N-Acetyl-L-phenylalanine. Acetyl-CoA + L-Phenylalanine <=> CoA + N-Acetyl-L-phenylalanine (R00693, EC 2.3.1.53). Catalysed by L-phenylalanine/L-methionine N-acetyltransferase: CKQ84_17475.
L-Phenylalanine => 2-Phenylacetamide. L-Phenylalanine + Oxygen <=> 2-Phenylacetamide + CO2 (R00698, EC 1.11.1.21). Catalysed by catalase-peroxidase: katG (CKQ84_03090).
L-Phenylalanine => L-Tyrosine. Tetrahydrobiopterin + L-Phenylalanine + Oxygen <=> Dihydrobiopterin + L-Tyrosine + H2O (R01795, EC 1.14.16.1). Catalysed by phenylalanine-4-hydroxylase: CKQ84_00340.

## Compounds on the reference map, across all species
Pyruvate; Acetyl-CoA; Succinate; L-Phenylalanine; L-Tyrosine; Acetaldehyde; Succinyl-CoA; Fumarate; Phenylpyruvate; trans-Cinnamate; Benzoyl-CoA; Phenylacetyl-CoA; 2-Hydroxy-2,4-pentadienoate; Phenylacetaldehyde; 4-Hydroxyphenylacetate; 3-(2-Hydroxyphenyl)propanoate; trans-2-Hydroxycinnamate; alpha-Oxo-benzeneacetic acid; 3-Oxoadipyl-CoA; D-Phenylalanine; 2-Phenylacetamide; 2-Hydroxy-3-phenylpropenoate; N-Acetyl-L-phenylalanine; 4-Hydroxy-2-oxopentanoate; 3-(2,3-Dihydroxyphenyl)propanoate; Phenylacetylglutamine; 2-Hydroxy-6-oxonona-2,4-diene-1,9-dioate; Phenethylamine; 3-Hydroxyphenylacetate; Phenylacetylglycine; Phenyllactate; Phenylpropanoate; 2-Hydroxyphenylacetate; Phenylethyl alcohol; 2,6-Dihydroxyphenylacetate; Phenylacetic acid; 3-(3-Hydroxyphenyl)propanoic acid; cis-3-(Carboxy-ethyl)-3,5-cyclo-hexadiene-1,2-diol; trans-3-Hydroxycinnamate; cis-3-(3-Carboxyethenyl)-3,5-cyclohexadiene-1,2-diol; trans-2,3-Dihydroxycinnamate; 2-Hydroxy-6-ketononatrienedioate; 5-Carboxy-2-pentenoyl-CoA; (3S)-3-Hydroxyadipyl-CoA; Phenylglyoxylyl-CoA; 3-Oxo-5,6-dehydrosuberyl-CoA; 3-Oxo-5,6-dehydrosuberyl-CoA semialdehyde; 2-Oxepin-2(3H)-ylideneacetyl-CoA; 2-(1,2-Epoxy-1,2-dihydrophenyl)acetyl-CoA

Name of this pathway: Phenylalanine metabolism - Shewanella sp. WE21
KEGG pathway shew00360
Class: Metabolism > Amino acid metabolism

## Related pathways
Glycolysis / Gluconeogenesis; Citrate cycle (TCA cycle); Tyrosine metabolism; Benzoate degradation; Phenylalanine, tyrosine and tryptophan biosynthesis; Styrene degradation
